OptFlux repository model iCG238: Glycolysis/Gluconeogenesis
Organism: an organism that the file does not name
9 reactions and 11 genes.

1. enolase (ENO), EC 4.2.1.11
   D-Glycerate 2-phosphate_C3H4O7P <=> H2O_H2O + Phosphoenolpyruvate_C3H2O6P  (cytosol)
   Genes: BLBBGE_264

2. fructose-bisphosphatase (FBP), EC 3.1.3.11
   D-Fructose 1,6-bisphosphate_C6H10O12P2 + H2O_H2O => D-Fructose 6-phosphate_C6H11O9P + Phosphate_HO4P  (cytosol)
   Genes: BLBBGE_509

3. glyceraldehyde-3-phosphate dehydrogenase (GAPD), EC 1.2.1.12
   Glyceraldehyde 3-phosphate_C3H5O6P + Nicotinamide adenine dinucleotide_C21H26N7O14P2 + Phosphate_HO4P <=> 3-Phospho-D-glyceroyl phosphate_C3H4O10P2 + H+_H + Nicotinamide adenine dinucleotide - reduced_C21H27N7O14P2  (cytosol)
   Genes: BLBBGE_043

4. phosphoglycerate kinase (PGK), EC 2.7.2.3
   3-Phospho-D-glycerate + ATP_C10H12N5O13P3 <=> 3-Phospho-D-glyceroyl phosphate_C3H4O10P2 + ADP_C10H12N5O10P2  (cytosol)
   Genes: BLBBGE_294

5. fructose-bisphosphate aldolaseA (FBAa), EC 4.1.2.13
   D-Fructose 1,6-bisphosphate_C6H10O12P2 <=> Dihydroxyacetone phosphate_C3H5O6P + Glyceraldehyde 3-phosphate_C3H5O6P  (cytosol)
   Genes: BLBBGE_476

6. fructose-bisphosphate aldolaseB (FBAb), EC 4.1.2.13
   D-Fructose 1-phosphate_C6H11O9P <=> Dihydroxyacetone phosphate_C3H5O6P + D-Glyceraldehyde_C3H6O3  (cytosol)
   Genes: BLBBGE_476

7. triose-phosphate isomerase (TPI), EC 5.3.1.1
   Dihydroxyacetone phosphate_C3H5O6P <=> Glyceraldehyde 3-phosphate_C3H5O6P  (cytosol)
   Genes: BLBBGE_104

8. pyruvate dehydrogenase (PDH), EC 1.2.1, 1.2.1.51, 1.2.4.1
   Coenzyme A_C21H32N7O16P3S + Nicotinamide adenine dinucleotide_C21H26N7O14P2 + Pyruvate_C3H3O3 => Acetyl-CoA_C23H34N7O17P3S + CO2_CO2 + Nicotinamide adenine dinucleotide - reduced_C21H27N7O14P2  (cytosol)
   Genes: (BLBBGE_099) and (BLBBGE_098) and (BLBBGE_147) and (BLBBGE_446)

9. phosphoglycerate mutase (PGM), EC 5.4.2.1
   D-Glycerate 2-phosphate_C3H4O7P <=> 3-Phospho-D-glycerate  (cytosol)
   Genes: BLBBGE_231

Genes: BLBBGE_264, BLBBGE_476, BLBBGE_509, BLBBGE_043, BLBBGE_099, BLBBGE_098, BLBBGE_147, BLBBGE_446, BLBBGE_294, BLBBGE_231, BLBBGE_104